Supplementary File S3 iTery101_v2 Genome Scale Reconstruction (boylelab/Joseph-Gardner-Dissertation): Biomass or Lipid metabolism
Organism: an organism or community that the file does not name
3 reactions and 1 gene.

reaction | equation | compartment | EC | gene rule | PMID
biomass_12dgr | 1.0739 1 2-Diacyl-3-beta-D-galactosyl-sn-glycerol (n-C18 2) + 0.750106 1 2-Diacyl-3-beta-D-galactosyl-sn-glycerol (n-C14) + 2.251 1 2-Diacyl-3-beta-D-galactosyl-sn-glycerol (n-C18 1) + 0.242911 1 2-Diacyl-3-beta-D-galactosyl-sn-glycerol (n-C18) + 9.02017 1 2-Diacyl-3-beta-D-galactosyl-sn-glycerol (n-C16) + 0.582561 1 2-Diacyl-3-beta-D-galactosyl-sn-glycerol (n-C18 3) + 0.544263 1 2-Diacyl-3-beta-D-galactosyl-sn-glycerol (n-C16 1) + 7.26964 1 2-Diacyl-3-beta-D-galactosyl-sn-glycerol (n-C14 1) → 1_2-Diacyl-3-beta-D-galactosyl-sn-glycerol | cytosol | - | - | -
biomass_lipid | 0.606 Digalactosyl-diacylglycerol + 0.103 phosphatidylglycerol + 0.166 sulfoquinovosyldiacylglycerol + 0.125 1_2-Diacyl-3-beta-D-galactosyl-sn-glycerol → Tery Lipid Based on FA | cytosol | - | BIOMASS | -
biomass_dgdgc | 0.501015 Digalactosyl-diacylglycerol_(n-C18) + 1.12257 Digalactosyl-diacylglycerol (n-C16 1) + 18.6045 Digalactosyl-diacylglycerol_(n-C16) + 1.20156 Digalactosyl-diacylglycerol (n-C18 3) + 4.64278 Digalactosyl-diacylglycerol (n-C18 1) + 1.54713 Digalactosyl-diacylglycerol_(n-C14) + 2.21497 Digalactosyl-diacylglycerol (n-C18 2) + 14.9939 Digalactosyl-diacylglycerol (n-c14 1) → Digalactosyl-diacylglycerol | cytosol | - | BIOMASS | -